Vitamin B6 metabolism in Clostridiales bacterium UBA644 (metagenomic species pangenome msp_0771)
Subsystem of Gut microbiome atlas model msp_0771, a genome-scale metabolic model of Clostridiales bacterium UBA644 (metagenomic species pangenome msp_0771). It holds 4 reactions.
The model file names no subsystems; reactions are grouped by the subsystem or pathway that their identifiers have in BiGG, VMH, KEGG or MetaCyc, so a group may be only a fragment of its pathway.

- ATP + Pyridoxal → ADP + Pyridoxal phosphate in the cytosol. ATP:pyridoxal 5'-phosphotransferase (EC 2.7.1.35), no gene assigned.
- NADPH + H+ + Pyridoxal → NADP + Pyridoxol in the cytosol. Pyridoxine:NADP+ 4-oxidoreductase (EC 1.1.1.65), no gene assigned.
- 2-Oxoglutarate + 4-(Phosphonooxy)-threonine ⇌ L-Glutamate + 2-Oxo-3-hydroxy-4-phosphobutanoate in the cytosol. O-Phospho-4-hydroxy-L-threonine:2-oxoglutarate aminotransferase (EC 2.6.1.52), no gene assigned.
- H2O + 4-(Phosphonooxy)-threonine → Phosphate + H+ + 4-Hydroxy-L-threonine in the cytosol. O-Phospho-4-hydroxy-L-threonine phospho-lyase (adding water) (EC 4.2.3.1), no gene assigned.